Fructose and mannose metabolism - Pseudomonas putida S16
KEGG pathway ppt00051
Organism: Pseudomonas putida S16 (Prokaryotes > Bacteria > other Gammaproteobacteria > Pseudomonas)
Genes are placed on KEGG's reference pathway by orthology. The organism may not use every step.
Class: Metabolism > Carbohydrate metabolism

[GDP-Man biosynthesis, Fru-6P => GDP-Man (module M01000, complete in this genome)]
Step 1: D-Fructose 6-phosphate <=> D-Mannose 6-phosphate. D-Mannose 6-phosphate <=> D-Fructose 6-phosphate (R00772, EC 5.3.1.8). Catalysed by mannose-1-phosphate guanylyltransferase / mannose-6-phosphate isomerase: PPS_1417, PPS_4415.
Step 2: D-Mannose 6-phosphate <=> D-Mannose 1-phosphate (R01818, EC 5.4.2.8). Catalysed by phosphomannomutase / phosphoglucomutase: PPS_1418, PPS_5138.
Step 3: D-Mannose 1-phosphate => GDP-mannose. GTP + D-Mannose 1-phosphate <=> Diphosphate + GDP-mannose (R00885, EC 2.7.7.13). Catalysed by mannose-1-phosphate guanylyltransferase / mannose-6-phosphate isomerase: PPS_1417, PPS_4415.

[GDP-6-deoxy-Tal biosynthesis, GDP-Man => GDP-6-deoxy-Tal (module M01019, complete in this genome)]
Step 1: GDP-mannose => GDP-4-dehydro-6-deoxy-D-mannose. GDP-mannose <=> GDP-4-dehydro-6-deoxy-D-mannose + H2O (R00888, EC 4.2.1.47). Catalysed by GDPmannose 4,6-dehydratase: PPS_1441.
Step 2: GDP-4-dehydro-6-deoxy-D-mannose => GDP-6-deoxy-D-talose. GDP-6-deoxy-D-talose + NAD+ <=> GDP-4-dehydro-6-deoxy-D-mannose + NADH + H+ (R03396, EC 1.1.1.135). Catalysed by GDP-6-deoxy-D-talose 4-dehydrogenase: PPS_1442. Alternatively: GDP-6-deoxy-D-talose + NADP+ <=> GDP-4-dehydro-6-deoxy-D-mannose + NADPH + H+ (R03398, EC 1.1.1.135). Catalysed by GDP-6-deoxy-D-talose 4-dehydrogenase: PPS_1442.

[Further reactions]
- D-Fructose 1,6-bisphosphate => D-Fructose 6-phosphate. D-Fructose 1,6-bisphosphate + H2O <=> D-Fructose 6-phosphate + Orthophosphate (R00762, EC 3.1.3.11). Catalysed by fructose-1,6-bisphosphatase I: PPS_4885.
- D-Fructose 1,6-bisphosphate <=> D-Glyceraldehyde 3-phosphate. D-Fructose 1,6-bisphosphate <=> Glycerone phosphate + D-Glyceraldehyde 3-phosphate (R01068, EC 4.1.2.13). Catalysed by fructose-bisphosphate aldolase, class II: PPS_4804.
- D-Glyceraldehyde 3-phosphate <=> Glycerone phosphate (R01015, EC 5.3.1.1). Catalysed by triosephosphate isomerase (TIM): PPS_4561.
- D-Fructose 1-phosphate <=> Glycerone phosphate + D-Glyceraldehyde (R02568, EC 4.1.2.13). Catalysed by fructose-bisphosphate aldolase, class II: PPS_4804.
- D-Fructose 1-phosphate => D-Fructose 1,6-bisphosphate. ATP + D-Fructose 1-phosphate <=> ADP + D-Fructose 1,6-bisphosphate (R13203, EC 2.7.1.56). Catalysed by 1-phosphofructokinase: PPS_0847.
- D-Fructose => D-Fructose 1-phosphate. Protein N(pi)-phospho-L-histidine + D-Fructose <=> Protein histidine + D-Fructose 1-phosphate (R03232, EC 2.7.1.202). Catalysed by fructose PTS system EIIBC or EIIC component: PPS_0848.
- GDP-mannose => GDP-D-mannuronate. GDP-mannose + H2O + 2 NAD+ <=> GDP-D-mannuronate + 2 NADH + 2 H+ (R00880, EC 1.1.1.132). Catalysed by GDP-mannose 6-dehydrogenase: PPS_4403.
- GDP-D-mannuronate => (beta-D-Mannuronate)n. GDP-D-mannuronate + (beta-D-Mannuronate)n <=> (beta-D-Mannuronate)n + GDP (R08692, EC 2.4.1.33). Catalysed by mannuronan synthase: PPS_4404; mannuronan synthase: PPS_4405.
- (beta-D-Mannuronate)n <=> (Alginate)n (R08693, EC 5.1.3.37). Catalysed by mannuronan 5-epimerase: PPS_4408.
- (Alginate)n <=> Oligouronide with 4-deoxy-alpha-L-erythro-hex-4-enopyranuronosyl group (R03706, EC 4.2.2.3). Catalysed by poly(beta-D-mannuronate) lyase: PPS_4410.
- L-Fuculose 1-phosphate => (S)-Lactaldehyde + Glycerone phosphate. L-Fuculose 1-phosphate <=> Glycerone phosphate + (S)-Lactaldehyde (R02262, EC 4.1.2.17). Catalysed by L-fuculose-phosphate aldolase: PPS_1629.
- L-Fuconate => 2-Dehydro-3-deoxy-L-fuconate. L-Fuconate <=> 2-Dehydro-3-deoxy-L-fuconate + H2O (R03688, EC 4.2.1.68). Catalysed by L-fuconate dehydratase: PPS_2432.

[Modules complete in this genome]
- GDP-Man biosynthesis, Fru-6P => GDP-Man (M01000)
- GDP-6-deoxy-Tal biosynthesis, GDP-Man => GDP-6-deoxy-Tal (M01019)
